Pathway: Metabolic pathways - Thiomicrorhabdus lithotrophica (part 3 of 6)
KEGG pathway tlh01100
Organism: Thiomicrorhabdus lithotrophica (Prokaryotes > Bacteria > other Gammaproteobacteria > Thiomicrorhabdus)
Derived from the reference map by orthology, which does not show that the pathway is active here.

Glycine cleavage system (module M00621, complete in this genome)
(1) Glycine + Lipoylprotein <=> [Protein]-S8-aminomethyldihydrolipoyllysine + CO2 (R03425, EC 1.4.4.2). Catalysed by glycine cleavage system P protein (glycine dehydrogenase): gcvP (NR989_03955).
(2) [Protein]-S8-aminomethyldihydrolipoyllysine + Tetrahydrofolate <=> Dihydrolipoylprotein + 5,10-Methylenetetrahydrofolate + Ammonia (R04125, EC 2.1.2.10). Catalysed by glycine cleavage system T protein (aminomethyltransferase): gcvT (NR989_03945).
(3) Dihydrolipoylprotein <=> Lipoylprotein. Dihydrolipoylprotein + NAD+ <=> Lipoylprotein + NADH + H+ (R03815, EC 1.8.1.4). Catalysed by dihydrolipoyl dehydrogenase: NR989_03485, lpdA (NR989_06545).
(4) From the substrate of step 2: Glycine + Tetrahydrofolate <=> Ammonia + 5,10-Methylenetetrahydrofolate. Glycine + Tetrahydrofolate + NAD+ <=> 5,10-Methylenetetrahydrofolate + Ammonia + CO2 + NADH + H+ (R01221, EC 1.4.1.27). Catalysed by glycine cleavage system P protein (glycine dehydrogenase): gcvP; dihydrolipoyl dehydrogenase: NR989_03485, lpdA; glycine cleavage system T protein (aminomethyltransferase): gcvT; glycine cleavage system H protein: gcvH (NR989_03950), gcvH (NR989_10050).

Leucine biosynthesis, 2-oxoisovalerate => 2-oxoisocaproate (module M00432, complete in this genome)
(1) 3-Methyl-2-oxobutanoic acid + Acetyl-CoA <=> alpha-Isopropylmalate. alpha-Isopropylmalate + CoA <=> Acetyl-CoA + 3-Methyl-2-oxobutanoic acid + H2O (R01213, EC 2.3.3.13). Catalysed by 2-isopropylmalate synthase: NR989_00265, NR989_08250.
(2) alpha-Isopropylmalate => (2R,3S)-3-Isopropylmalate. alpha-Isopropylmalate <=> 2-Isopropylmaleate + H2O (R03968, EC 4.2.1.33). Catalysed by 3-isopropylmalate/(R)-2-methylmalate dehydratase large subunit: leuC (NR989_07825); 3-isopropylmalate/(R)-2-methylmalate dehydratase small subunit: leuD (NR989_07820). Then: (2R,3S)-3-Isopropylmalate <=> 2-Isopropylmaleate + H2O (R04001, EC 4.2.1.33). Catalysed by 3-isopropylmalate/(R)-2-methylmalate dehydratase large subunit: leuC; 3-isopropylmalate/(R)-2-methylmalate dehydratase small subunit: leuD.
(3) (2R,3S)-3-Isopropylmalate <=> 4-Methyl-2-oxopentanoate. (2R,3S)-3-Isopropylmalate + NAD+ <=> (2S)-2-Isopropyl-3-oxosuccinate + NADH + H+ (R04426, EC 1.1.1.85). Catalysed by 3-isopropylmalate dehydrogenase: leuB (NR989_07815). Then: 4-Methyl-2-oxopentanoate + CO2 <=> (2S)-2-Isopropyl-3-oxosuccinate (R01652). Non-enzymatic.

Fatty acid biosynthesis, initiation (module M00082, complete in this genome)
(1) Acetyl-CoA <=> Malonyl-CoA. ATP + Acetyl-CoA + HCO3- <=> ADP + Orthophosphate + Malonyl-CoA (R00742, EC 6.4.1.2). Catalysed by acetyl-CoA carboxylase, biotin carboxylase subunit: accC (NR989_09320); acetyl-CoA carboxylase carboxyl transferase subunit alpha: NR989_05935; acetyl-CoA carboxylase carboxyl transferase subunit beta: accD (NR989_07775); acetyl-CoA carboxylase biotin carboxyl carrier protein: accB (NR989_09315).
(2) Malonyl-CoA <=> Malonyl-[acyl-carrier protein]. Malonyl-CoA + Acyl-carrier protein <=> CoA + Malonyl-[acyl-carrier protein] (R01626, EC 2.3.1.39). Catalysed by [acyl-carrier-protein] S-malonyltransferase: fabD (NR989_04065).
(3) From the substrate of step 1: Acetyl-CoA <=> Acetyl-[acyl-carrier protein]. Reaction R01624. No gene is listed for this step.
(4) Acetyl-[acyl-carrier protein] + Malonyl-[acyl-carrier protein] <=> Acetoacetyl-[acp]. Reaction R04355 (fabB, fabF), as in step 1 of module M00083.
* Alternative to steps 3-4: Acetyl-CoA + Malonyl-[acyl-carrier protein] <=> Acetoacetyl-[acp]. Acetyl-CoA + Malonyl-[acyl-carrier protein] <=> Acetoacetyl-[acp] + CoA + CO2 (R10707, EC 2.3.1.180). Catalysed by 3-oxoacyl-[acyl-carrier-protein] synthase III: NR989_04060.

Glycogen biosynthesis, glucose-1P => glycogen/starch (module M00854, complete in this genome)
(1) D-Glucose 1-phosphate <=> UDP-glucose. UTP + D-Glucose 1-phosphate <=> Diphosphate + UDP-glucose (R00289, EC 2.7.7.9). Catalysed by UTP--glucose-1-phosphate uridylyltransferase: galU (NR989_02645).
(2) UDP-glucose <=> Amylose. Reaction R00292. No gene is listed for this step.
(3) From the substrate of step 1: D-Glucose 1-phosphate <=> ADP-glucose. ATP + D-Glucose 1-phosphate <=> Diphosphate + ADP-glucose (R00948, EC 2.7.7.27). Catalysed by glucose-1-phosphate adenylyltransferase: glgC (NR989_02405).
(4) ADP-glucose <=> Amylose. ADP-glucose + Amylose <=> ADP + Amylose (R02421, EC 2.4.1.21). Catalysed by starch synthase: glgA (NR989_02425).
(5) Amylose <=> Starch (R02110, EC 2.4.1.18). Catalysed by 1,4-alpha-glucan branching enzyme: glgB (NR989_02420).

Lipoic acid biosynthesis, plants and bacteria, octanoyl-ACP => dihydrolipoyl-E2/H (module M00881, complete in this genome)
(1) Octanoyl-[acp] <=> [Lipoyl-carrier protein E2]-N6-octanoyl-L-lysine. Octanoyl-[acp] + Lipoyl-carrier protein E2 <=> [Lipoyl-carrier protein E2]-N6-octanoyl-L-lysine + Acyl-carrier protein (R12427, EC 2.3.1.181). Catalysed by lipoyl(octanoyl) transferase: lipB (NR989_03125).
(2) [Lipoyl-carrier protein E2]-N6-octanoyl-L-lysine <=> Enzyme N6-(dihydrolipoyl)lysine. [Lipoyl-carrier protein E2]-N6-octanoyl-L-lysine + [Fe-S] cluster scaffold protein carrying a [4Fe-4S]2+ cluster + 2 S-Adenosyl-L-methionine + 2 Reduced [2Fe-2S] ferredoxin + 8 H+ <=> Enzyme N6-(dihydrolipoyl)lysine + [Fe-S] cluster scaffold protein + 2 Hydrogen sulfide + 4 Fe2+ + 2 L-Methionine + 2 5'-Deoxyadenosine + 2 Oxidized [2Fe-2S] ferredoxin (R12423, EC 2.8.1.8). Catalysed by lipoyl synthase: lipA (NR989_03120).
(3) From the substrate of step 1: Octanoyl-[acp] <=> [Glycine cleavage system H]-N6-octanoyl-L-lysine. Octanoyl-[acp] + Glycine cleavage system H <=> [Glycine cleavage system H]-N6-octanoyl-L-lysine + Acyl-carrier protein (R12428, EC 2.3.1.181). Catalysed by lipoyl(octanoyl) transferase: lipB.
(4) [Glycine cleavage system H]-N6-octanoyl-L-lysine <=> Dihydrolipoylprotein. [Glycine cleavage system H]-N6-octanoyl-L-lysine + [Fe-S] cluster scaffold protein carrying a [4Fe-4S]2+ cluster + 2 S-Adenosyl-L-methionine + 2 Reduced [2Fe-2S] ferredoxin + 8 H+ <=> Dihydrolipoylprotein + [Fe-S] cluster scaffold protein + 2 Hydrogen sulfide + 4 Fe2+ + 2 L-Methionine + 2 5'-Deoxyadenosine + 2 Oxidized [2Fe-2S] ferredoxin (R12424, EC 2.8.1.8). Catalysed by lipoyl synthase: lipA.

UDP-MurNAc biosynthesis, anhMurNAc => UDP-MurNAc (module M00996, complete in this genome)
(1) 1,6-Anhydro-N-acetyl-beta-muramate <=> N-Acetylmuramic acid 6-phosphate. ATP + 1,6-Anhydro-N-acetyl-beta-muramate + H2O <=> ADP + N-Acetylmuramic acid 6-phosphate (R12755, EC 2.7.1.170). Catalysed by anhydro-N-acetylmuramic acid kinase: NR989_02130.
(2) N-Acetylmuramic acid 6-phosphate <=> N-Acetylmuramate. N-Acetylmuramic acid 6-phosphate + H2O <=> N-Acetylmuramate + Orthophosphate (R11785, EC 3.1.3.105). Catalysed by N-acetyl-D-muramate 6-phosphate phosphatase: NR989_05530.
(3) N-Acetylmuramate <=> N-Acetylmuramic acid alpha-1-phosphate. N-Acetylmuramate + ATP <=> N-Acetylmuramic acid alpha-1-phosphate + ADP (R11024, EC 2.7.1.221). Catalysed by N-acetylmuramate 1-kinase: NR989_03075.
(4) N-Acetylmuramic acid alpha-1-phosphate <=> UDP-N-acetylmuramate. N-Acetylmuramic acid alpha-1-phosphate + UTP <=> UDP-N-acetylmuramate + Diphosphate (R11025, EC 2.7.7.99). Catalysed by N-acetyl-alpha-D-muramate 1-phosphate uridylyltransferase: NR989_03080.

Proline biosynthesis, glutamate => proline (module M00015, complete in this genome)
(1) L-Glutamate <=> L-Glutamyl 5-phosphate. ATP + L-Glutamate <=> ADP + L-Glutamyl 5-phosphate (R00239, EC 2.7.2.11). Catalysed by glutamate 5-kinase: proB (NR989_02085).
(2) L-Glutamyl 5-phosphate <=> L-Glutamate 5-semialdehyde. L-Glutamate 5-semialdehyde + Orthophosphate + NADP+ <=> L-Glutamyl 5-phosphate + NADPH + H+ (R03313, EC 1.2.1.41). Catalysed by glutamate-5-semialdehyde dehydrogenase: NR989_09520.
(3) L-Glutamate 5-semialdehyde <=> (S)-1-Pyrroline-5-carboxylate. L-Glutamate 5-semialdehyde <=> (S)-1-Pyrroline-5-carboxylate + H2O (R03314). Non-enzymatic.
(4) (S)-1-Pyrroline-5-carboxylate <=> L-Proline. L-Proline + NADP+ <=> (S)-1-Pyrroline-5-carboxylate + NADPH + H+ (R01251, EC 1.5.1.2). Catalysed by pyrroline-5-carboxylate reductase: proC (NR989_09965).

Phosphatidylethanolamine (PE) biosynthesis, PA => PS => PE (module M00093, complete in this genome)
(1) Phosphatidate <=> CDP-diacylglycerol. CTP + Phosphatidate <=> Diphosphate + CDP-diacylglycerol (R01799, EC 2.7.7.41). Catalysed by phosphatidate cytidylyltransferase: NR989_06025.
(2) CDP-diacylglycerol <=> Phosphatidylserine. CDP-diacylglycerol + L-Serine <=> CMP + Phosphatidylserine (R01800, EC 2.7.8.8). Catalysed by CDP-diacylglycerol---serine O-phosphatidyltransferase: pssA (NR989_08255).
(3) Phosphatidylserine <=> Phosphatidylethanolamine. Phosphatidylserine <=> Phosphatidylethanolamine + CO2 (R02055, EC 4.1.1.65). Catalysed by phosphatidylserine decarboxylase: asd (NR989_06805).

Arginine biosynthesis, ornithine => arginine (module M00844, complete in this genome)
(1) Carbamoyl phosphate + L-Ornithine <=> L-Citrulline. Carbamoyl phosphate + L-Ornithine <=> Orthophosphate + L-Citrulline (R01398, EC 2.1.3.3). Catalysed by ornithine carbamoyltransferase: argF (NR989_08970).
(2) L-Citrulline + L-Aspartate <=> N-(L-Arginino)succinate. ATP + L-Citrulline + L-Aspartate <=> AMP + Diphosphate + N-(L-Arginino)succinate (R01954, EC 6.3.4.5). Catalysed by argininosuccinate synthase: NR989_06800.
(3) N-(L-Arginino)succinate <=> L-Arginine + Fumarate. N-(L-Arginino)succinate <=> Fumarate + L-Arginine (R01086, EC 4.3.2.1). Catalysed by argininosuccinate lyase: argH (NR989_00680).

C10-C20 isoprenoid biosynthesis, bacteria (module M00364, complete in this genome)
(1) Dimethylallyl diphosphate + Isopentenyl diphosphate <=> Geranyl diphosphate. Dimethylallyl diphosphate + Isopentenyl diphosphate <=> Diphosphate + Geranyl diphosphate (R01658, EC 2.5.1.1). Catalysed by farnesyl diphosphate synthase: NR989_04480.
(2) Geranyl diphosphate + Isopentenyl diphosphate <=> trans,trans-Farnesyl diphosphate. Geranyl diphosphate + Isopentenyl diphosphate <=> Diphosphate + trans,trans-Farnesyl diphosphate (R02003, EC 2.5.1.10). Catalysed by farnesyl diphosphate synthase: NR989_04480.
(3) trans,trans-Farnesyl diphosphate + Isopentenyl diphosphate <=> Geranylgeranyl diphosphate. Reaction R02061. No gene is listed for this step.

Glutathione biosynthesis, glutamate => glutathione (module M00118, complete in this genome)
(1) L-Glutamate <=> gamma-L-Glutamyl-L-cysteine. ATP + L-Glutamate + L-Cysteine <=> ADP + Orthophosphate + gamma-L-Glutamyl-L-cysteine (R00894, EC 6.3.2.2). Catalysed by glutamate---cysteine ligase: gshA (NR989_09895).
(2) gamma-L-Glutamyl-L-cysteine <=> Glutathione. ATP + gamma-L-Glutamyl-L-cysteine + Glycine <=> ADP + Orthophosphate + Glutathione (R00497, EC 6.3.2.3). Catalysed by glutathione synthase: gshB (NR989_07255), gshB (NR989_09900).

UDP-GlcA/GalA biosynthesis, UDP-Glc => UDP-GlcA => UDP-GalA (module M00999, complete in this genome)
(1) UDP-glucose <=> UDP-glucuronate. UDP-glucose + H2O + 2 NAD+ <=> UDP-glucuronate + 2 NADH + 2 H+ (R00286, EC 1.1.1.22). Catalysed by UDPglucose 6-dehydrogenase: NR989_02635, NR989_08900.
(2) UDP-glucuronate <=> UDP-D-galacturonate (R01385, EC 5.1.3.6). Catalysed by UDP-glucuronate 4-epimerase: NR989_08895.

Citrate cycle (TCA cycle, Krebs cycle) (module M00009, partly present)
(1) Acetyl-CoA + Oxaloacetate <=> Citrate. Reaction R00351 (NR989_02125), as in step 1 of module M00010.
(2) Citrate <=> Isocitrate. Reaction R01325 (NR989_05235), as in step 2 of module M00010. Then: Reaction R01900 (NR989_05235), as in step 2 of module M00010. Alternatively: Reaction R01324 (NR989_05235), as in step 2 of module M00010.
(3) Isocitrate <=> 2-Oxoglutarate. Reaction R01899 (NR989_04925), as in step 3 of module M00010. Then: Reaction R00268 (NR989_04925), as in step 3 of module M00010. Alternatively: Reaction R00267 (NR989_04925), as in step 3 of module M00010.
(4) 2-Oxoglutarate + Enzyme N6-(lipoyl)lysine => [Dihydrolipoyllysine-residue succinyltransferase] S-succinyldihydrolipoyllysine. Reaction R00621 then R03316 or R01700. No gene is listed for this step.
(5) [Dihydrolipoyllysine-residue succinyltransferase] S-succinyldihydrolipoyllysine => Succinyl-CoA + Enzyme N6-(dihydrolipoyl)lysine. Reaction R02570. No gene is listed for this step.
(6) Enzyme N6-(dihydrolipoyl)lysine <=> Enzyme N6-(lipoyl)lysine. Enzyme N6-(dihydrolipoyl)lysine + NAD+ <=> Enzyme N6-(lipoyl)lysine + NADH + H+ (R07618, EC 1.8.1.4). Catalysed by dihydrolipoyl dehydrogenase: NR989_03485, lpdA.
(7) Succinyl-CoA <=> Succinate. ATP + Succinate + CoA <=> ADP + Orthophosphate + Succinyl-CoA (R00405, EC 6.2.1.5). Catalysed by succinyl-CoA synthetase alpha subunit: sucD (NR989_06635); succinyl-CoA synthetase beta subunit: sucC (NR989_06640).
(8) Succinate <=> Fumarate. Quinone + Succinate <=> Hydroquinone + Fumarate (R02164, EC 1.3.5.1). Catalysed by succinate dehydrogenase flavoprotein subunit: sdhA (NR989_05045); succinate dehydrogenase iron-sulfur subunit: NR989_05040; succinate dehydrogenase cytochrome b subunit: sdhC (NR989_05055); succinate dehydrogenase membrane anchor subunit: sdhD (NR989_05050).
(9) Fumarate <=> (S)-Malate. (S)-Malate <=> Fumarate + H2O (R01082, EC 4.2.1.2). Catalysed by fumarate hydratase, class II: NR989_04435.
(10) (S)-Malate <=> Oxaloacetate. (S)-Malate + Quinone <=> Oxaloacetate + Hydroquinone (R00361, EC 1.1.5.4). Catalysed by malate dehydrogenase (quinone): NR989_10105.

Reductive pentose phosphate cycle (Calvin cycle) (module M00165, partly present)
(1) CO2 + D-Ribulose 1,5-bisphosphate <=> 3-Phospho-D-glycerate. D-Ribulose 1,5-bisphosphate + CO2 + H2O <=> 2 3-Phospho-D-glycerate (R00024, EC 4.1.1.39). Catalysed by ribulose-bisphosphate carboxylase large chain: NR989_01495; ribulose-bisphosphate carboxylase small chain: NR989_01505.
(2) 3-Phospho-D-glycerate <=> 3-Phospho-D-glyceroyl phosphate. Reaction R01512 (NR989_01480), as in step 7 of module M00001.
(3) 3-Phospho-D-glyceroyl phosphate <=> D-Glyceraldehyde 3-phosphate. Reaction R01061 (gap), as in step 6 of module M00001.
(4) D-Glyceraldehyde 3-phosphate <=> Glycerone phosphate. Reaction R01015 (tpiA), as in step 5 of module M00001.
(5) D-Glyceraldehyde 3-phosphate + Glycerone phosphate <=> D-Fructose 1,6-bisphosphate. Reaction R01068 (fba), as in step 4 of module M00001.
(6) D-Fructose 1,6-bisphosphate <=> D-Fructose 6-phosphate. D-Fructose 1,6-bisphosphate + H2O <=> D-Fructose 6-phosphate + Orthophosphate (R00762, EC 3.1.3.11). Catalysed by fructose-1,6-bisphosphatase I: NR989_03470.
(7) D-Fructose 6-phosphate + D-Glyceraldehyde 3-phosphate <=> D-Erythrose 4-phosphate + D-Xylulose 5-phosphate (R01067, EC 2.2.1.1). Catalysed by transketolase: tkt (NR989_01470).
(8) D-Erythrose 4-phosphate + Glycerone phosphate <=> Sedoheptulose 1,7-bisphosphate. Sedoheptulose 1,7-bisphosphate <=> Glycerone phosphate + D-Erythrose 4-phosphate (R01829, EC 4.1.2.13). Catalysed by fructose-bisphosphate aldolase, class II: fba.
(9) From the product of step 7: D-Erythrose 4-phosphate + D-Fructose 6-phosphate <=> Sedoheptulose 7-phosphate + D-Glyceraldehyde 3-phosphate. Reaction R08575. No gene is listed for this step.
(10) From the product of step 8: Sedoheptulose 1,7-bisphosphate <=> Sedoheptulose 7-phosphate. Reaction R01845. No gene is listed for this step.
(11) Sedoheptulose 7-phosphate + D-Glyceraldehyde 3-phosphate <=> D-Ribose 5-phosphate + D-Xylulose 5-phosphate (R01641, EC 2.2.1.1). Catalysed by transketolase: tkt.
(12) D-Ribose 5-phosphate <=> D-Ribulose 5-phosphate (R01056, EC 5.3.1.6). Catalysed by ribose 5-phosphate isomerase A: rpiA (NR989_07295).
(13) From the product of step 11: D-Xylulose 5-phosphate <=> D-Ribulose 5-phosphate. D-Ribulose 5-phosphate <=> D-Xylulose 5-phosphate (R01529, EC 5.1.3.1). Catalysed by ribulose-phosphate 3-epimerase: rpe (NR989_01630).
(14) D-Ribulose 5-phosphate <=> D-Ribulose 1,5-bisphosphate. ATP + D-Ribulose 5-phosphate <=> ADP + D-Ribulose 1,5-bisphosphate (R01523, EC 2.7.1.19). Catalysed by phosphoribulokinase: NR989_00035.

Tetrahydrofolate biosynthesis, GTP => THF (module M00126, partly present)
(1) GTP <=> Formamidopyrimidine nucleoside triphosphate. Reaction R00428 (folE2), as in step 1 of module M00988.
(2) Formamidopyrimidine nucleoside triphosphate <=> 2,5-Diaminopyrimidine nucleoside triphosphate. Reaction R05046 (folE2), as in step 2 of module M00988.
(3) 2,5-Diaminopyrimidine nucleoside triphosphate <=> 2,5-Diamino-6-(5'-triphosphoryl-3',4'-trihydroxy-2'-oxopentyl)-amino-4-oxopyrimidine. Reaction R05048 (folE2), as in step 3 of module M00988.
(4) 2,5-Diamino-6-(5'-triphosphoryl-3',4'-trihydroxy-2'-oxopentyl)-amino-4-oxopyrimidine <=> 7,8-Dihydroneopterin 3'-triphosphate. Reaction R04639 (folE2), as in step 4 of module M00988.
(5) 7,8-Dihydroneopterin 3'-triphosphate <=> Dihydroneopterin phosphate. Reaction R04638. No gene is listed for this step.
(6) Dihydroneopterin phosphate <=> 7,8-Dihydroneopterin. Reaction R04621. No gene is listed for this step.
(7) 7,8-Dihydroneopterin <=> 6-(Hydroxymethyl)-7,8-dihydropterin. 7,8-Dihydroneopterin <=> Glycolaldehyde + 6-(Hydroxymethyl)-7,8-dihydropterin (R03504, EC 4.1.2.25). Catalysed by 7,8-dihydroneopterin aldolase/epimerase/oxygenase: folB (NR989_09815).
(8) 6-(Hydroxymethyl)-7,8-dihydropterin <=> 6-Hydroxymethyl-7,8-dihydropterin diphosphate. ATP + 6-(Hydroxymethyl)-7,8-dihydropterin <=> AMP + 6-Hydroxymethyl-7,8-dihydropterin diphosphate (R03503, EC 2.7.6.3). Catalysed by 2-amino-4-hydroxy-6-hydroxymethyldihydropteridine diphosphokinase: folK (NR989_03430).
(9) From the product of step 7: 6-(Hydroxymethyl)-7,8-dihydropterin <=> Dihydropteroate. 6-(Hydroxymethyl)-7,8-dihydropterin + 4-Aminobenzoate <=> Dihydropteroate + H2O (R03066, EC 2.5.1.15). Catalysed by dihydropteroate synthase: folP (NR989_07735).
(10) From the product of step 8: 6-Hydroxymethyl-7,8-dihydropterin diphosphate <=> Dihydropteroate. 6-Hydroxymethyl-7,8-dihydropterin diphosphate + 4-Aminobenzoate <=> Diphosphate + Dihydropteroate (R03067, EC 2.5.1.15). Catalysed by dihydropteroate synthase: folP.
(11) Dihydropteroate <=> Dihydrofolate. ATP + Dihydropteroate + L-Glutamate <=> ADP + Orthophosphate + Dihydrofolate (R02237, EC 6.3.2.12, 6.3.2.17). Catalysed by dihydrofolate synthase / folylpolyglutamate synthase: folC (NR989_07770).
(12) Dihydrofolate <=> Tetrahydrofolate. Tetrahydrofolate + NAD+ <=> Dihydrofolate + NADH + H+ (R00936, EC 1.5.1.3). Catalysed by dihydrofolate reductase: folA (NR989_08440); dihydromonapterin reductase / dihydrofolate reductase: folM (NR989_10100). Alternatively: Tetrahydrofolate + NADP+ <=> Dihydrofolate + NADPH + H+ (R00939, EC 1.5.1.3). Catalysed by dihydrofolate reductase: folA; dihydromonapterin reductase / dihydrofolate reductase: folM.

KDO2-lipid A biosynthesis, Raetz pathway, LpxL-LpxM type (module M00060, partly present)
(1) UDP-N-acetyl-alpha-D-glucosamine <=> UDP-3-O-(3-hydroxytetradecanoyl)-N-acetylglucosamine. (3R)-3-Hydroxytetradecanoyl-[acyl-carrier protein] + UDP-N-acetyl-alpha-D-glucosamine <=> Acyl-carrier protein + UDP-3-O-(3-hydroxytetradecanoyl)-N-acetylglucosamine (R04567, EC 2.3.1.129). Catalysed by UDP-N-acetylglucosamine acyltransferase: lpxA (NR989_05995).
(2) UDP-3-O-(3-hydroxytetradecanoyl)-N-acetylglucosamine <=> UDP-3-O-(3-hydroxytetradecanoyl)-D-glucosamine. UDP-3-O-(3-hydroxytetradecanoyl)-N-acetylglucosamine + H2O <=> UDP-3-O-(3-hydroxytetradecanoyl)-D-glucosamine + Acetate (R04587, EC 3.5.1.108). Catalysed by UDP-3-O-[3-hydroxymyristoyl] N-acetylglucosamine deacetylase: lpxC (NR989_08365).
(3) UDP-3-O-(3-hydroxytetradecanoyl)-D-glucosamine <=> UDP-2,3-bis(3-hydroxytetradecanoyl)glucosamine. UDP-3-O-(3-hydroxytetradecanoyl)-D-glucosamine + (3R)-3-Hydroxytetradecanoyl-[acyl-carrier protein] <=> UDP-2,3-bis(3-hydroxytetradecanoyl)glucosamine + Acyl-carrier protein (R04550, EC 2.3.1.191). Catalysed by UDP-3-O-[3-hydroxymyristoyl] glucosamine N-acyltransferase: lpxD (NR989_06005).
(4) UDP-2,3-bis(3-hydroxytetradecanoyl)glucosamine <=> Lipid X. UDP-2,3-bis(3-hydroxytetradecanoyl)glucosamine + H2O <=> UMP + Lipid X (R04549, EC 3.6.1.54). Catalysed by UDP-2,3-diacylglucosamine hydrolase: NR989_06775.
(5) UDP-2,3-bis(3-hydroxytetradecanoyl)glucosamine + Lipid X <=> Lipid A disaccharide. UDP-2,3-bis(3-hydroxytetradecanoyl)glucosamine + Lipid X <=> UDP + Lipid A disaccharide (R04606, EC 2.4.1.182). Catalysed by lipid-A-disaccharide synthase: lpxB (NR989_05990).
(6) Lipid A disaccharide <=> 2,3,2'3'-Tetrakis(3-hydroxytetradecanoyl)-D-glucosaminyl-1,6-beta-D-glucosamine 1,4'-bisphosphate. ATP + Lipid A disaccharide <=> ADP + 2,3,2'3'-Tetrakis(3-hydroxytetradecanoyl)-D-glucosaminyl-1,6-beta-D-glucosamine 1,4'-bisphosphate (R04657, EC 2.7.1.130). Catalysed by tetraacyldisaccharide 4'-kinase: lpxK (NR989_04690).
(7) 2,3,2'3'-Tetrakis(3-hydroxytetradecanoyl)-D-glucosaminyl-1,6-beta-D-glucosamine 1,4'-bisphosphate <=> 3-Deoxy-D-manno-octulosonyl-lipid IV(A). 2,3,2'3'-Tetrakis(3-hydroxytetradecanoyl)-D-glucosaminyl-1,6-beta-D-glucosamine 1,4'-bisphosphate + CMP-3-deoxy-D-manno-octulosonate <=> 3-Deoxy-D-manno-octulosonyl-lipid IV(A) + CMP (R04658, EC 2.4.99.12). Catalysed by 3-deoxy-D-manno-octulosonic-acid transferase: NR989_02375, NR989_11360.
(8) 3-Deoxy-D-manno-octulosonyl-lipid IV(A) <=> KDO2-lipid IVA. 3-Deoxy-D-manno-octulosonyl-lipid IV(A) + CMP-3-deoxy-D-manno-octulosonate <=> KDO2-lipid IVA + CMP (R05074, EC 2.4.99.13). Catalysed by 3-deoxy-D-manno-octulosonic-acid transferase: NR989_02375, NR989_11360.
(9) KDO2-lipid IVA <=> Lauroyl-KDO2-lipid IV(A). Dodecanoyl-[acyl-carrier protein] + KDO2-lipid IVA <=> Lauroyl-KDO2-lipid IV(A) + Acyl-carrier protein (R05146, EC 2.3.1.241). Catalysed by Kdo2-lipid IVA lauroyltransferase/acyltransferase: NR989_01230, NR989_08950.
(10) Lauroyl-KDO2-lipid IV(A) <=> KDO2-lipid A. Reaction R05075. No gene is listed for this step.

Riboflavin biosynthesis, plants and bacteria, GTP => riboflavin/FMN/FAD (module M00125, partly present)
(1) GTP <=> 2,5-Diamino-6-(5-phospho-D-ribosylamino)pyrimidin-4(3H)-one. GTP + 4 H2O <=> Formate + 2,5-Diamino-6-(5-phospho-D-ribosylamino)pyrimidin-4(3H)-one + 2 Orthophosphate (R00425, EC 3.5.4.25). Catalysed by 3,4-dihydroxy 2-butanone 4-phosphate synthase / GTP cyclohydrolase II: ribBA (NR989_06960).
(2) 2,5-Diamino-6-(5-phospho-D-ribosylamino)pyrimidin-4(3H)-one <=> 5-Amino-6-(5'-phosphoribosylamino)uracil. 2,5-Diamino-6-(5-phospho-D-ribosylamino)pyrimidin-4(3H)-one + H2O <=> 5-Amino-6-(5'-phosphoribosylamino)uracil + Ammonia (R03459, EC 3.5.4.26). Catalysed by diaminohydroxyphosphoribosylaminopyrimidine deaminase / 5-amino-6-(5-phosphoribosylamino)uracil reductase: ribD (NR989_06970).
(3) 5-Amino-6-(5'-phosphoribosylamino)uracil <=> 5-Amino-6-(5'-phospho-D-ribitylamino)uracil. 5-Amino-6-(5'-phospho-D-ribitylamino)uracil + NADP+ <=> 5-Amino-6-(5'-phosphoribosylamino)uracil + NADPH + H+ (R03458, EC 1.1.1.193). Catalysed by diaminohydroxyphosphoribosylaminopyrimidine deaminase / 5-amino-6-(5-phosphoribosylamino)uracil reductase: ribD.
(4) 5-Amino-6-(5'-phospho-D-ribitylamino)uracil <=> 5-Amino-6-(1-D-ribitylamino)uracil. Reaction R07280. No gene is listed for this step.
(5) New starting compound: D-Ribulose 5-phosphate <=> L-3,4-Dihydroxybutan-2-one 4-phosphate. D-Ribulose 5-phosphate <=> L-3,4-Dihydroxybutan-2-one 4-phosphate + Formate (R07281, EC 4.1.99.12). Catalysed by 3,4-dihydroxy 2-butanone 4-phosphate synthase / GTP cyclohydrolase II: ribBA.
(6) 5-Amino-6-(1-D-ribitylamino)uracil + L-3,4-Dihydroxybutan-2-one 4-phosphate <=> 6,7-Dimethyl-8-(D-ribityl)lumazine. 5-Amino-6-(1-D-ribitylamino)uracil + L-3,4-Dihydroxybutan-2-one 4-phosphate <=> 6,7-Dimethyl-8-(D-ribityl)lumazine + 2 H2O + Orthophosphate (R04457, EC 2.5.1.78). Catalysed by 6,7-dimethyl-8-ribityllumazine synthase: ribE (NR989_06955).
(7) 6,7-Dimethyl-8-(D-ribityl)lumazine <=> Riboflavin. 2 6,7-Dimethyl-8-(D-ribityl)lumazine <=> Riboflavin + 5-Amino-6-(1-D-ribitylamino)uracil (R00066, EC 2.5.1.9). Catalysed by riboflavin synthase: NR989_06965.
(8) Riboflavin <=> FMN. ATP + Riboflavin <=> ADP + FMN (R00549, EC 2.7.1.26). Catalysed by riboflavin kinase / FMN adenylyltransferase: ribF (NR989_09465).
(9) FMN <=> FAD. ATP + FMN <=> Diphosphate + FAD (R00161, EC 2.7.7.2). Catalysed by riboflavin kinase / FMN adenylyltransferase: ribF.

Methionine biosynthesis, aspartate => homoserine => methionine (module M00017, partly present)
(1) L-Aspartate <=> 4-Phospho-L-aspartate. Reaction R00480 (NR989_02035, NR989_03375), as in step 1 of module M00016.
(2) 4-Phospho-L-aspartate <=> L-Aspartate 4-semialdehyde. Reaction R02291 (NR989_07800), as in step 2 of module M00016.
(3) L-Aspartate 4-semialdehyde <=> L-Homoserine. Reaction R01773 (NR989_05870), as in step 3 of module M00018. Alternatively: Reaction R01775 (NR989_05870), as in step 3 of module M00018.
(4) L-Homoserine <=> O-Succinyl-L-homoserine. Succinyl-CoA + L-Homoserine <=> CoA + O-Succinyl-L-homoserine (R01777, EC 2.3.1.46). Catalysed by homoserine O-acetyltransferase/O-succinyltransferase: NR989_09975.
(5) O-Succinyl-L-homoserine <=> L-Cystathionine. Reaction R03260. No gene is listed for this step.
(6) From the product of step 3: L-Homoserine <=> O-Phospho-L-homoserine. Reaction R01771 (NR989_00110), as in step 4 of module M00018.
(7) O-Phospho-L-homoserine <=> L-Cystathionine. Reaction R13363. No gene is listed for this step.
(8) L-Cystathionine <=> L-Homocysteine. L-Cystathionine + H2O <=> L-Homocysteine + Ammonia + Pyruvate (R01286, EC 4.4.1.13). Catalysed by cysteine-S-conjugate beta-lyase: NR989_11290.
(9) L-Homocysteine <=> L-Methionine. 5-Methyltetrahydrofolate + L-Homocysteine <=> Tetrahydrofolate + L-Methionine (R00946, EC 2.1.1.13). Catalysed by 5-methyltetrahydrofolate--homocysteine methyltransferase: metH (NR989_01190).

Reductive citrate cycle (Arnon-Buchanan cycle) (module M00173, partly present)
(1) Acetyl-CoA <=> Pyruvate. Reaction R01196 or R10866. No gene is listed for this step.
(2) Pyruvate <=> Phosphoenolpyruvate. ATP + Pyruvate + H2O <=> AMP + Phosphoenolpyruvate + Orthophosphate (R00199, EC 2.7.9.2). Catalysed by pyruvate, water dikinase: ppsA (NR989_08565).
(3) Phosphoenolpyruvate <=> Oxaloacetate. Orthophosphate + Oxaloacetate <=> H2O + Phosphoenolpyruvate + CO2 (R00345, EC 4.1.1.31). Catalysed by phosphoenolpyruvate carboxylase: ppc (NR989_03460).
(4) Oxaloacetate <=> (S)-Malate. Reaction R00342. No gene is listed for this step.
(5) (S)-Malate <=> Fumarate. Reaction R01082 (NR989_04435), as in step 9 of module M00009.
(6) Fumarate <=> Succinate. Reaction R02164 (sdhA, NR989_05040, sdhC, sdhD), as in step 8 of module M00009.
(7) Succinate <=> Succinyl-CoA. Reaction R00405 (sucD, sucC), as in step 7 of module M00009.
(8) Succinyl-CoA <=> 2-Oxoglutarate. Reaction R01197. No gene is listed for this step.
(9) 2-Oxoglutarate <=> Isocitrate. Reaction R00267 (NR989_04925), as in step 3 of module M00010.
(10) Isocitrate <=> cis-Aconitate. Reaction R01900 (NR989_05235), as in step 2 of module M00010.
(11) cis-Aconitate <=> Citrate. Reaction R01325 (NR989_05235), as in step 2 of module M00010.
(12) Citrate <=> (3S)-Citryl-CoA. Reaction R01322. No gene is listed for this step.
(13) (3S)-Citryl-CoA <=> Oxaloacetate + Acetyl-CoA. Reaction R00354. No gene is listed for this step.

Photorespiration (module M00532, partly present)
(1) D-Ribulose 1,5-bisphosphate <=> 2-Phosphoglycolate + 3-Phospho-D-glycerate. D-Ribulose 1,5-bisphosphate + Oxygen <=> 3-Phospho-D-glycerate + 2-Phosphoglycolate (R03140, EC 4.1.1.39). Catalysed by ribulose-bisphosphate carboxylase large chain: NR989_01495; ribulose-bisphosphate carboxylase small chain: NR989_01505.
(2) 2-Phosphoglycolate <=> Glycolate. 2-Phosphoglycolate + H2O <=> Glycolate + Orthophosphate (R01334, EC 3.1.3.18). Catalysed by phosphoglycolate phosphatase: NR989_01635, NR989_04035.
(3) Glycolate + Oxygen <=> Glyoxylate + Hydrogen peroxide (R00475, EC 1.1.3.15). Catalysed by glycolate dehydrogenase FAD-linked subunit: NR989_00410; glycolate dehydrogenase FAD-binding subunit: NR989_00405; glycolate dehydrogenase iron-sulfur subunit: glcF (NR989_00400).
(4) Hydrogen peroxide => Oxygen. Reaction R00009. No gene is listed for this step.
(5) From the product of step 3: Glyoxylate + L-Glutamate <=> 2-Oxoglutarate + Glycine. Glycine + 2-Oxoglutarate <=> Glyoxylate + L-Glutamate (R00372, EC 2.6.1.44). Catalysed by alanine-glyoxylate transaminase / serine-glyoxylate transaminase / serine-pyruvate transaminase: NR989_00415.
